# Cardiolipin Biosynthesis CL(11:0/13:0/a-17:0/19:0) (PW259924)

Organism: Mus musculus
Category: Metabolic
Propagated by homology from PW185424

## Description
Cardiolipin (CL) is an important component of the inner mitochondrial membrane where it constitutes about 20% of the total lipid composition. It is essential for the optimal function of numerous enzymes that are involved in mitochondrial energy metabolism (Wikipedia). Cardiolipin biosynthesis occurs mainly in the mitochondria, but there also exists an alternative synthesis route for CDP-diacylglycerol that takes place in the endoplasmic reticulum. This second route may supplement this pathway. All membrane-localized enzymes are coloured dark green in the image. First, dihydroxyacetone phosphate (or glycerone phosphate) from glycolysis is used by the cytosolic enzyme glycerol-3-phosphate dehydrogenase [NAD(+)] to synthesize sn-glycerol 3-phosphate. Second, the mitochondrial outer membrane enzyme glycerol-3-phosphate acyltransferase esterifies an acyl-group to the sn-1 position of sn-glycerol 3-phosphate to form 1-acyl-sn-glycerol 3-phosphate (lysophosphatidic acid or LPA). Third, the enzyme 1-acyl-sn-glycerol-3-phosphate acyltransferase converts LPA into phosphatidic acid (PA or 1,2-diacyl-sn-glycerol 3-phosphate) by esterifying an acyl-group to the sn-2 position of the glycerol backbone. PA is then transferred to the inner mitochondrial membrane to continue cardiolipin synthesis. Fourth, magnesium-dependent phosphatidate cytidylyltransferase catalyzes the conversion of PA into CDP-diacylglycerol. Fifth, CDP-diacylglycerol--glycerol-3-phosphate 3-phosphatidyltransferase synthesizes phosphatidylglycerophosphate (PGP). Sixth, phosphatidylglycerophosphatase and protein-tyrosine phosphatase dephosphorylates PGP to form phosphatidylglycerol (PG). Last, cardiolipin synthase catalyzes the synthesis of cardiolipin by transferring a phosphatidyl group from a second CDP-diacylglycerol to PG. It requires a divalent metal cation cofactor.